One subsystem of KBase model GCF_000023925.1, a genome-scale metabolic model of Kytococcus sedentarius DSM 20547: 13 reactions and 17 genes.
The model file names no subsystems; reactions are grouped by the subsystem or pathway that their identifiers have in BiGG, VMH, KEGG or MetaCyc, so a group may be only a fragment of its pathway.

- H2O + O2 + L-Aspartate => NH3 + H2O2 + Oxaloacetate in the cytosol. L-Aspartic acid:oxygen oxidoreductase (deaminating) (EC 1.4.3.16, 1.4.3.2), encoded by KSED_RS11330.
- 2-Oxoglutarate + L-Aspartate <=> L-Glutamate + Oxaloacetate in the cytosol. L-Aspartate:2-oxoglutarate aminotransferase (EC 2.6.1.1), encoded by KSED_RS04870 and KSED_RS01125 and KSED_RS10320.
- L-Glutamine + D-fructose-6-phosphate <=> L-Glutamate + D-Glucosamine phosphate in the cytosol. L-glutamine:D-fructose-6-phosphate isomerase (deaminating) (EC 2.6.1.16), encoded by KSED_RS03550.
- 2 H2O + NAD + 1-Pyrroline-5-carboxylate <=> NADH + L-Glutamate + H+ in the cytosol. (S)-1-pyrroline-5-carboxylate:NAD+ oxidoreductase (EC 1.5.1.12), encoded by KSED_RS04250.
- H2O + NAD + L-Glutamate <=> NADH + NH3 + 2-Oxoglutarate + H+ in the cytosol. L-Glutamate:NAD+ oxidoreductase (deaminating) (EC 1.4.1.2, 1.4.1.3, 1.4.1.4), encoded by KSED_RS04265 or KSED_RS02115.
- H2O + NADP + L-Glutamate <=> NADPH + NH3 + 2-Oxoglutarate + H+ in the cytosol. L-Glutamate:NADP+ oxidoreductase (deaminating) (EC 1.4.1.3, 1.4.1.4), encoded by KSED_RS07160 and KSED_RS02115.
- ATP + NH3 + L-Glutamate => ADP + Phosphate + L-Glutamine + H+ in the cytosol. L-Glutamate:ammonia ligase (ADP-forming) (EC 6.3.1.2), encoded by KSED_RS08035 and KSED_RS05950.
- H2O + L-Glutamine => NH3 + L-Glutamate in the cytosol. L-Glutamine amidohydrolase (EC 3.5.1.2, 3.5.1.38, 6.3.5.4), encoded by KSED_RS00160.
- H2O + ATP + L-Aspartate + L-Glutamine => PPi + AMP + L-Glutamate + 2 H+ + L-Asparagine in the cytosol. L-aspartate:L-glutamine amido-ligase (AMP-forming) (EC 6.3.5.4), no gene assigned.
- H2O + NAD + 4-Oxobutanoate => NADH + Succinate + 2 H+ in the cytosol. Succinate-semialdehyde:NAD+ oxidoreductase (EC 1.2.1.16, 1.2.1.24), encoded by KSED_RS05375 and KSED_RS04770.
- H2O + NAD + L-Alanine <=> NADH + NH3 + Pyruvate + H+ in the cytosol. L-Alanine:NAD+ oxidoreductase (deaminating) (EC 1.4.1.1), encoded by KSED_RS01465.
- ATP + L-Aspartate + Citrulline <=> PPi + AMP + 2 H+ + L-Argininosuccinate in the cytosol. L-Citrulline:L-aspartate ligase (AMP-forming) (EC 6.3.4.5), encoded by KSED_RS04935.
- L-Argininosuccinate <=> L-Arginine + Fumarate in the cytosol. 2-(Nomega-L-arginino)succinate arginine-lyase (fumarate-forming) (EC 4.3.2.1), encoded by KSED_RS04930.

Genes: KSED_RS11330, KSED_RS04930, KSED_RS03550, KSED_RS04250, KSED_RS04265, KSED_RS02115, KSED_RS05375, KSED_RS04770, KSED_RS08035, KSED_RS05950, KSED_RS00160, KSED_RS07160, KSED_RS01465, KSED_RS04870, KSED_RS01125, KSED_RS10320, KSED_RS04935

Subsystem: Alanine, aspartate and glutamate metabolism